One subsystem of bin9.mdl (vicru93/Community-scale-metabolic-modelling-in-AD), a genome-scale metabolic model of an organism or community that the file does not name: 10 reactions and 9 genes.
The model file names no subsystems; reactions are grouped by the subsystem or pathway that their identifiers have in BiGG, VMH, KEGG or MetaCyc, so a group may be only a fragment of its pathway.

1. ATP:2-amino-4-hydroxy-6-hydroxymethyl-7,8-dihydropteridine 6'-pyrophosphotransferase, EC 2.7.6.3
   ATP + 6-hydroxymethyl dihydropterin → AMP + H+ + 2-Amino-4-hydroxy-6-hydroxymethyl-7-8-dihydropteridinediphosphate  (cytosol)
   Genes: bin9_IDBA_re-assembly_contigs.fa_assembly.RAST.CDS.139 and bin9_IDBA_re-assembly_contigs.fa_assembly.RAST.CDS.139_mRNA

2. 2-amino-4-hydroxy-6-hydroxymethyl-7,8-dihydropteridine-diphosphate:4-aminobenzoate 2-amino-4-hydroxydihydropteridine-6-methenyltransferase, EC 2.5.1.15
   ABEE + 2-Amino-4-hydroxy-6-hydroxymethyl-7-8-dihydropteridinediphosphate → PPi + H+ + Dihydropteroate  (cytosol)
   Genes: (bin9_IDBA_re-assembly_contigs.fa_assembly.RAST.CDS.138_mRNA and bin9_IDBA_re-assembly_contigs.fa_assembly.RAST.CDS.138) or (bin9_IDBA_re-assembly_contigs.fa_assembly.RAST.CDS.139 and bin9_IDBA_re-assembly_contigs.fa_assembly.RAST.CDS.139_mRNA)

3. 2-amino-4-hydroxy-6-hydroxymethyl-7,8-dihydropteridine:4-aminobenzoate 2-amino-4-hydroxydihydropteridine-6-methenyltransferase, EC 2.5.1.15
   ABEE + 6-hydroxymethyl dihydropterin ⇌ H2O + Dihydropteroate  (cytosol)
   Genes: (bin9_IDBA_re-assembly_contigs.fa_assembly.RAST.CDS.138_mRNA and bin9_IDBA_re-assembly_contigs.fa_assembly.RAST.CDS.138) or (bin9_IDBA_re-assembly_contigs.fa_assembly.RAST.CDS.139 and bin9_IDBA_re-assembly_contigs.fa_assembly.RAST.CDS.139_mRNA)

4. 7,8-dihydropteroate:L-glutamate ligase (ADP-forming), EC 6.3.2.12, 6.3.2.17
   ATP + L-Glutamate + Dihydropteroate → ADP + Phosphate + H+ + Dihydrofolate  (cytosol)
   Genes: bin9_IDBA_re-assembly_contigs.fa_assembly.RAST.CDS.452

5. GTP 8,9-hydrolase, EC 3.5.4.16
   H2O + GTP → Formamidopyrimidine nucleoside triphosphate  (cytosol)
   Genes: bin9_IDBA_re-assembly_contigs.fa_assembly.RAST.CDS.666

6. formamidopyrimidine nucleoside triphosphate amidohydrolase, EC 3.5.4.16
   H2O + Formamidopyrimidine nucleoside triphosphate ⇌ Formate + H+ + 2,5-Diaminopyrimidine nucleoside triphosphate  (cytosol)
   Genes: bin9_IDBA_re-assembly_contigs.fa_assembly.RAST.CDS.666

7. 2,5-Diaminopyrimidine nucleoside triphosphate mutase, EC 3.5.4.16
   2,5-Diaminopyrimidine nucleoside triphosphate ⇌ 2,5-Diamino-6-(5'-triphosphoryl-3',4'-trihydroxy-2'-oxopentyl)- amino-4-oxopyrimidine  (cytosol)
   Genes: bin9_IDBA_re-assembly_contigs.fa_assembly.RAST.CDS.666

8. 2-Amino-4-hydroxy-6-(erythro-1,2,3-trihydroxypropyl) dihydropteridine triphosphate hydrolase, EC 3.5.4.16
   2,5-Diamino-6-(5'-triphosphoryl-3',4'-trihydroxy-2'-oxopentyl)- amino-4-oxopyrimidine → H2O + 7,8-Dihydroneopterin 3'-triphosphate  (cytosol)
   Genes: bin9_IDBA_re-assembly_contigs.fa_assembly.RAST.CDS.666 or bin9_IDBA_re-assembly_contigs.fa_assembly.RAST.CDS.1322

9. 2-Amino-4-hydroxy-6-(erythro-1,2,3-trihydroxypropyl) dihydropteridine triphosphate phosphohydrolase (alkaline optimum), EC 3.1.3.1
   3 H2O + 7,8-Dihydroneopterin 3'-triphosphate → 3 Phosphate + 3 H+ + Dihydroneopterin  (cytosol)
   Genes: bin9_IDBA_re-assembly_contigs.fa_assembly.RAST.CDS.1474 and bin9_IDBA_re-assembly_contigs.fa_assembly.RAST.CDS.1474_mRNA

10. Tetrahydrofolate:L-glutamate gamma-ligase (ADP-forming), EC 6.3.2.17
   ATP + L-Glutamate + Tetrahydrofolate → ADP + Phosphate + H+ + THF-L-glutamate  (cytosol)
   Genes: bin9_IDBA_re-assembly_contigs.fa_assembly.RAST.CDS.452

Subsystem: Folate biosynthesis